One subsystem of Model Exported from COBRA Toolbox (emilpaulitz/PCM), a genome-scale metabolic model of an organism or community that the file does not name: 7 reactions and 8 genes.

- [PR0101] Isopentenyl_diphosphate + Geranyl_diphosphate + 18.2868 prot_G00676 => Diphosphate, Pyrophosphate + [PR010301] trans_trans-Farnesyl_diphosphate in the chloroplast. (2E,6E)-farnesyl diphosphate synthase (EC 2.5.1.10), encoded by ATTsu_0_3G23620. Rhea 19361, 19362; KEGG R02003; MetaNetX MNXR198625.
- [PR0101] Isopentenyl_diphosphate + Geranyl_diphosphate + 18.233 prot_G00657 => Diphosphate, Pyrophosphate + [PR010301] trans_trans-Farnesyl_diphosphate in the chloroplast. (2E,6E)-farnesyl diphosphate synthase (EC 2.5.1.10), encoded by ATTsu_0_3G23650. Rhea 19361, 19362; KEGG R02003; MetaNetX MNXR198625.
- [PR0101] Isopentenyl_diphosphate + Geranyl_diphosphate + 18.3294 prot_G00767 => Diphosphate, Pyrophosphate + [PR010301] trans_trans-Farnesyl_diphosphate in the chloroplast. (2E,6E)-farnesyl diphosphate synthase (EC 2.5.1.10), encoded by ATTsu_0_3G23670. Rhea 19361, 19362; KEGG R02003; MetaNetX MNXR198625.
- [PR0101] Isopentenyl_diphosphate + Geranyl_diphosphate + 18.1616 prot_G00667 => Diphosphate, Pyrophosphate + [PR010301] trans_trans-Farnesyl_diphosphate in the chloroplast. (2E,6E)-farnesyl diphosphate synthase (EC 2.5.1.10), encoded by ATTsu_0_3G38330. Rhea 19361, 19362; KEGG R02003; MetaNetX MNXR198625.
- [PR0101] Isopentenyl_diphosphate + Geranyl_diphosphate + 18.3543 prot_G00660 => Diphosphate, Pyrophosphate + [PR010301] trans_trans-Farnesyl_diphosphate in the chloroplast. (2E,6E)-farnesyl diphosphate synthase (EC 2.5.1.10), encoded by ATTsu_0_3G39100. Rhea 19361, 19362; KEGG R02003; MetaNetX MNXR198625.
- [PR0101] Isopentenyl_diphosphate + Geranyl_diphosphate + 17.5828 prot_G00480 + 16.606 prot_G01142 => Diphosphate, Pyrophosphate + [PR010301] trans_trans-Farnesyl_diphosphate in the chloroplast. (2E,6E)-farnesyl diphosphate synthase (EC 2.5.1.10), encoded by ATTsu_0_2G18590 and ATTsu_0_4G45680. Rhea 19361, 19362; KEGG R02003; MetaNetX MNXR198625.
- [PR0101] Isopentenyl_diphosphate + Geranyl_diphosphate + 18.9711 prot_G01116 + 16.606 prot_G01142 => Diphosphate, Pyrophosphate + [PR010301] trans_trans-Farnesyl_diphosphate in the chloroplast. (2E,6E)-farnesyl diphosphate synthase (EC 2.5.1.10), encoded by ATTsu_0_4G44060 and ATTsu_0_4G45680. Rhea 19361, 19362; KEGG R02003; MetaNetX MNXR198625.

Genes: ATTsu_0_3G23620, ATTsu_0_3G23650, ATTsu_0_3G23670, ATTsu_0_3G38330, ATTsu_0_3G39100, ATTsu_0_2G18590, ATTsu_0_4G45680, ATTsu_0_4G44060

Subsystem: MetaCyc:polyisoprenoid biosynthesis